One subsystem of bin_15_metaspades (gzampieri/coco_paper), a genome-scale metabolic model of an organism or community that the file does not name: 14 reactions and 13 genes.
The model file names no subsystems; reactions are grouped by the subsystem or pathway that their identifiers have in BiGG, VMH, KEGG or MetaCyc, so a group may be only a fragment of its pathway.

- D-Erythrose 4-phosphate + H2O + Phosphoenolpyruvate => 2-Dehydro-3-deoxy-D-arabino-heptonate 7-phosphate + Phosphate in the cytosol. 3-deoxy-D-arabino-heptulosonate 7-phosphate synthetase (EC 2.5.1.54), encoded by bin_15_metaspades__6_36.
- 2-Dehydro-3-deoxy-D-arabino-heptonate 7-phosphate => 3-Dehydroquinate + Phosphate in the cytosol. 3-dehydroquinate synthase (EC 4.2.3.4), encoded by bin_15_metaspades__1_8 or bin_15_metaspades__4_47.
- 3-Dehydroquinate => 3-Dehydroshikimate + H2O in the cytosol. 3-dehydroquinate dehydratase, irreversible (EC 4.2.1.10), no gene assigned.
- 3-Dehydroshikimate + H+ + Nicotinamide adenine dinucleotide phosphate - reduced <=> Nicotinamide adenine dinucleotide phosphate + Shikimate in the cytosol. Shikimate dehydrogenase (EC 1.1.1.282), no gene assigned.
- ATP + Shikimate => ADP + H+ + Shikimate 5-phosphate in the cytosol. Shikimate kinase (EC 2.7.1.71), encoded by bin_15_metaspades__4_47.
- Phosphoenolpyruvate + Shikimate 5-phosphate <=> 5-O-(1-Carboxyvinyl)-3-phosphoshikimate + Phosphate in the cytosol. 3-phosphoshikimate 1-carboxyvinyltransferase (EC 2.5.1.19), encoded by bin_15_metaspades__4_46.
- 5-O-(1-Carboxyvinyl)-3-phosphoshikimate => Chorismate + Phosphate in the cytosol. Chorismate synthase (EC 4.2.3.5), encoded by bin_15_metaspades__2_42.
- Chorismate => Prephenate in the cytosol. Chorismate mutase (EC 5.4.99.5), encoded by bin_15_metaspades__12_47 or bin_15_metaspades__6_36.
- Nicotinamide adenine dinucleotide + Prephenate => 3-(4-Hydroxyphenyl)pyruvate + CO2 + Nicotinamide adenine dinucleotide - reduced in the cytosol. Prephenate dehydrogenase (EC 1.3.1.12), encoded by bin_15_metaspades__12_47.
- 2-Oxoglutarate + L-Tyrosine <=> 3-(4-Hydroxyphenyl)pyruvate + L-Glutamate in the cytosol. Tyrosine transaminase (EC 2.6.1.1, 2.6.1.5, 2.6.1.57), encoded by bin_15_metaspades__6_27.
- 2-Oxoglutarate + L-Phenylalanine <=> L-Glutamate + Phenylpyruvate in the cytosol. Phenylalanine transaminase (EC 2.6.1.9), encoded by bin_15_metaspades__6_27.
- Coenzyme A + Phenylpyruvate + Ferredoxin (oxidized form 4:2) <=> CO2 + H+ + Phenylacetyl-CoA + Ferredoxin (reduced form 4:2) in the cytosol. Indolepyruvate ferredoxin oxidoreductase (phenylpyvurate), encoded by bin_15_metaspades__15_6 or (bin_15_metaspades__4_84 and bin_15_metaspades__4_85 and bin_15_metaspades__4_86 and bin_15_metaspades__4_87).
- Coenzyme A + Indolepyruvate + Ferredoxin (oxidized form 4:2) <=> CO2 + H+ + Ferredoxin (reduced form 4:2) + S-2-(indol-3-yl)acetyl-CoA in the cytosol. Indolepyruvate ferredoxin oxidoreductase, encoded by bin_15_metaspades__15_6 or (bin_15_metaspades__4_84 and bin_15_metaspades__4_85 and bin_15_metaspades__4_86 and bin_15_metaspades__4_87).
- H2O + L-Tryptophan <=> Indole + Ammonium + Pyruvate in the cytosol. Tryptophanase (L-tryptophan) (EC 4.1.99.1), encoded by bin_15_metaspades__1_67.

Genes: bin_15_metaspades__12_47, bin_15_metaspades__6_36, bin_15_metaspades__2_42, bin_15_metaspades__1_8, bin_15_metaspades__4_47, bin_15_metaspades__15_6, bin_15_metaspades__4_84, bin_15_metaspades__4_85, bin_15_metaspades__4_86, bin_15_metaspades__4_87, bin_15_metaspades__6_27, bin_15_metaspades__4_46, bin_15_metaspades__1_67

Subsystem: Tyrosine, Tryptophan, and Phenylalanine Metabolism